A KEGG organism pathway
Organism: Francisella tularensis subsp. holarctica FTNF002-00 (Prokaryotes > Bacteria > other Gammaproteobacteria > Francisella)
Genes are placed on KEGG's reference pathway by orthology. The organism may not use every step.

[Reactions]
* D-Glucose 1-phosphate => UDP-glucose. UTP + D-Glucose 1-phosphate <=> Diphosphate + UDP-glucose (R00289, EC 2.7.7.9). Catalysed by UTP--glucose-1-phosphate uridylyltransferase: galU (FTA_1435).
* D-Ribulose 5-phosphate <=> D-Xylulose 5-phosphate (R01529, EC 5.1.3.1). Catalysed by ribulose-phosphate 3-epimerase: rpe (FTA_1520).

The pathway described above: Pentose and glucuronate interconversions - Francisella tularensis subsp. holarctica FTNF002-00
KEGG pathway fta00040
Class: Metabolism > Carbohydrate metabolism
